A KEGG organism pathway
Organism: Streptomyces sp. 11-1-2 (Prokaryotes > Bacteria > Actinomycetota > Streptomyces)
Derived from the reference map by orthology, which does not show that the pathway is active here.
Only part of this genome's gene assignments is listed here.

Genes
groL (CGL27_21870): chaperonin GroEL [K04077; EC 5.6.1.7]
groL (CGL27_27815): chaperonin GroEL [K04077; EC 5.6.1.7]

This pathway is Integrated stress response (ISR) signaling pathway - Streptomyces sp. 11-1-2.
KEGG pathway strq04156
Class: Cellular Processes > Cell growth and death
